EMBL GEMs Helicobacter trogontum ATCC 700114: Glycolysis / Gluconeogenesis
Organism: Helicobacter trogontum ATCC 700114
11 reactions and 11 genes.
The model file names no subsystems; reactions are grouped by the subsystem or pathway that their identifiers have in BiGG, VMH, KEGG or MetaCyc, so a group may be only a fragment of its pathway.

- Ethanol + NADP+ <-> Acetaldehyde + H+ + NADPH in the cytosol. Alcohol dehydrogenase (ethanol, NADP) (EC 1.1.1.1, 1.1.1.184, 1.1.1.2), encoded by WP_034346104.1.
- D-Glycerate 2-phosphate <-> H2O + Phosphoenolpyruvate in the cytosol. Enolase (EC 4.2.1.11), encoded by WP_034347476.1.
- D-Glucose 6-phosphate <-> D-Fructose 6-phosphate in the cytosol. Glucose-6-phosphate isomerase (EC 5.3.1.9), encoded by WP_034346169.1.
- D-Fructose 6-phosphate + Diphosphate -> D-Fructose 1,6-bisphosphate + H+ + Phosphate in the cytosol. Phosphofructokinase (ppi-dependent (EC 2.7.1.90), no gene assigned.
- D-Fructose 1,6-bisphosphate <-> Dihydroxyacetone phosphate + Glyceraldehyde 3-phosphate in the cytosol. Fructose-bisphosphate aldolase (EC 4.1.2.13), encoded by WP_034318769.1.
- Dihydroxyacetone phosphate <-> Glyceraldehyde 3-phosphate in the cytosol. Triose-phosphate isomerase (EC 5.3.1.1), encoded by WP_034344821.1.
- Glyceraldehyde 3-phosphate + NAD+ + Phosphate <-> 3-Phospho-D-glyceroyl phosphate + H+ + NADH in the cytosol. Glyceraldehyde-3-phosphate dehydrogenase (EC 1.2.1.59), encoded by WP_034344238.1 or WP_034346745.1.
- 3-Phospho-D-glycerate + ATP <-> 3-Phospho-D-glyceroyl phosphate + ADP in the cytosol. Phosphoglycerate kinase (EC 2.7.2.3), encoded by WP_034346747.1.
- D-Fructose 1,6-bisphosphate + H2O -> D-Fructose 6-phosphate + Phosphate in the cytosol. Fructose-bisphosphatase (EC 3.1.3.11), encoded by WP_034344629.1.
- D-Glycerate 2-phosphate <-> 3-Phospho-D-glycerate in the cytosol. Phosphoglycerate mutase (EC 5.4.2.12), encoded by WP_081955931.1.
- ATP + H2O + Pyruvate -> AMP + 2 H+ + Phosphoenolpyruvate + Phosphate in the cytosol. Phosphoenolpyruvate synthase (EC 2.7.9.2), encoded by WP_034346808.1.